Reactions with no subsystem in Saccharomyces cerevisiae S288C (part 8 of 121)
Subsystem of modelSCE_PHO (edkerk/pcSecYeastSpecies), a genome-scale metabolic model of Saccharomyces cerevisiae S288C. It holds 21266 reactions and 874 genes.

1468. C-s24 sterol reductase
   H+ + NADPH + ergosta-5,7,22,24(28)-tetraen-3beta-ol => NADP(+) + ergosterol  (endoplasmic reticulum)
   Genes: ERG4 [YGL012W]

1469. carnitine O-acetyltransferase
   coenzyme A + O-acetylcarnitine => acetyl-CoA + (R)-carnitine  (mitochondrion)
   Genes: CAT2 [YML042W]

1470. catalase
   2 hydrogen peroxide => 2 H2O + oxygen  (cytoplasm)
   Genes: CTT1 [YGR088W]

1471. catalase
   2 hydrogen peroxide => oxygen + 2 H2O  (peroxisome)
   Genes: CTA1 [YDR256C]

1472. D-arabinose 1-dehydrogenase (NAD)
   NAD + D-arabinose => H+ + NADH + D-arabinono-1,4-lactone  (cytoplasm)
   Genes: ARA2 [YMR041C]

1473. D-sorbitol dehydrogenase (D-fructose producing)
   NAD + D-glucitol => H+ + NADH + D-fructose  (cytoplasm)
   Genes: SOR2 [YDL246C]

1474. D-sorbitol dehydrogenase (D-fructose producing)
   NAD + D-glucitol => H+ + NADH + D-fructose  (cytoplasm)
   Genes: SOR1 [YJR159W]

1475. deoxyribokinase
   ATP + 2-deoxy-D-ribose => H+ + ADP + 2-deoxy-D-ribose 5-phosphate  (cytoplasm)
   Genes: RBK1 [YCR036W]

1476. dihydrofolate reductase
   H+ + NADPH + dihydrofolic acid => THF + NADP(+)  (mitochondrion)
   Genes: DFR1 [YOR236W]

1477. dihydroneopterin aldolase
   7,8-dihydroneopterin => 2-amino-6-(hydroxymethyl)-7,8-dihydropteridin-4-ol + glycolaldehyde  (mitochondrion)
   Genes: FOL1 [YNL256W]

1478. 2-amino-4-hydroxy-6-hydroxymethyldihydropteridine diphosphokinase
   2-amino-6-(hydroxymethyl)-7,8-dihydropteridin-4-ol + ATP => H+ + (2-amino-4-hydroxy-7,8-dihydropteridin-6-yl)methyl trihydrogen diphosphate + AMP  (mitochondrion)
   Genes: FOL1 [YNL256W]

1479. dihydropteroate synthase
   (2-amino-4-hydroxy-7,8-dihydropteridin-6-yl)methyl trihydrogen diphosphate + 4-aminobenzoate => diphosphate + 7,8-dihydropteroate  (mitochondrion)
   Genes: FOL1 [YNL256W]

1480. dihydropteroate synthase
   2-amino-6-(hydroxymethyl)-7,8-dihydropteridin-4-ol + 4-aminobenzoate => H2O + 7,8-dihydropteroate  (mitochondrion)
   Genes: FOL1 [YNL256W]

1481. endopolygalacturonase
   H2O + pectin => D-galacturonate  (extracellular)
   Genes: PGU1 [YJR153W]

1482. ethanolamine kinase
   ATP + ethanolamine => H+ + ADP + O-phosphoethanolamine  (cytoplasm)
   Genes: EKI1 [YDR147W]

1483. ethanolamine kinase
   ATP + ethanolamine => H+ + ADP + O-phosphoethanolamine  (cytoplasm)
   Genes: CKI1 [YLR133W]

1484. exo-1,3-beta-glucan glucohydrase
   H2O + (1->3)-beta-D-glucan => D-glucose  (extracellular)
   Genes: EXG2 [YDR261C]

1485. alpha-glucosidase
   H2O + turanose <=> D-glucose + D-fructose  (extracellular)

1486. exo-1,3-beta-glucan glucohydrase
   H2O + (1->3)-beta-D-glucan => D-glucose  (extracellular)
   Genes: BGL2 [YGR282C]

1487. exo-1,3-beta-glucan glucohydrase
   H2O + (1->3)-beta-D-glucan => D-glucose  (extracellular)
   Genes: EXG1 [YLR300W]

1488. exo-1,3-beta-glucan glucohydrase
   H2O + (1->3)-beta-D-glucan => D-glucose  (extracellular)
   Genes: DSE4 [YNR067C]

1489. exo-1,3-beta-glucan glucohydrase
   H2O + (1->3)-beta-D-glucan => D-glucose  (extracellular)
   Genes: SPR1 [YOR190W]

1490. glucan 1,4-alpha-glucosidase, vacuole
   H2O + glycogen => D-glucose  (vacuole)
   Genes: SGA1 [YIL099W]

1491. glycerophosphodiester phosphodiesterase (glycerophosphocholine)
   H2O + sn-glycero-3-phosphocholine => H+ + choline + glycerol 3-phosphate  (cytoplasm)
   Genes: GDE1 [YPL110C]

1492. choline kinase
   ATP + choline => H+ + ADP + choline phosphate  (cytoplasm)
   Genes: CKI1 [YLR133W]

1493. GTP cyclohydrolase I
   H2O + GTP => H+ + formate + 7,8-dihydroneopterin 3'-triphosphate  (cytoplasm)
   Genes: FOL2 [YGR267C]

1494. alkaline phosphatase (dihydroneopterin)
   3 H2O + 7,8-dihydroneopterin 3'-triphosphate => 2 H+ + 3 phosphate + 7,8-dihydroneopterin  (cytoplasm)
   Genes: PHO8 [YDR481C]

1495. dihydroneopterin triphosphate pyrophosphatase
   H2O + 7,8-dihydroneopterin 3'-triphosphate => H+ + diphosphate + 7,8-dihydroneopterin 3'-phosphate  (cytoplasm)

1496. dihydroneopterin monophosphate dephosphorylase
   H2O + 7,8-dihydroneopterin 3'-phosphate => phosphate + 7,8-dihydroneopterin  (cytoplasm)
   Genes: GET3 [YDL100C]

1497. GTP cyclohydrolase II
   3 H2O + GTP => 2 H+ + formate + 2,5-diamino-4-hydroxy-6-(5-phosphoribosylamino)pyrimidine + diphosphate  (cytoplasm)
   Genes: RIB1 [YBL033C]

1498. 2,5-diamino-6-ribosylamino-4(3H)-pyrimidinone 5'-phosphate reductase (NADPH)
   H+ + 2,5-diamino-4-hydroxy-6-(5-phosphoribosylamino)pyrimidine + NADPH => 2,5-diamino-6-(5-phosphono)ribitylamino-4(3H)-pyrimidinone + NADP(+)  (cytoplasm)
   Genes: RIB7 [YBR153W]

1499. 2,5-diamino-6-ribitylamino-4(3H)-pyrimidinone 5'-phosphate deaminase
   H+ + H2O + 2,5-diamino-6-(5-phosphono)ribitylamino-4(3H)-pyrimidinone => 5-amino-6-(5-phosphoribitylamino)uracil + ammonium  (cytoplasm)
   Genes: RIB2 [YOL066C]

1500. pyrimidine phosphatase
   H2O + 5-amino-6-(5-phosphoribitylamino)uracil => phosphate + 5-amino-6-(D-ribitylamino)uracil  (cytoplasm)

1501. hexokinase (D-mannose:ATP)
   ATP + D-mannose => H+ + ADP + D-mannose 6-phosphate  (cytoplasm)
   Genes: NGK1 [YLR446W]

1502. hexokinase (D-mannose:ATP)
   ATP + D-mannose => H+ + ADP + D-mannose 6-phosphate  (cytoplasm)
   Genes: HXK1 [YFR053C]

1503. hexokinase (D-mannose:ATP)
   ATP + D-mannose => H+ + ADP + D-mannose 6-phosphate  (cytoplasm)
   Genes: HXK2 [YGL253W]

1504. histidyl-tRNA synthetase
   ATP + L-histidine + tRNA(His) => AMP + diphosphate + His-tRNA(His)  (mitochondrion)
   Genes: HTS1 [YPR033C]

1505. hydrogen peroxide reductase (thioredoxin)
   hydrogen peroxide + TRX1 => 2 H2O + TRX1 disulphide  (peroxisome)
   Genes: TRX2 [YGR209C] and AHP1 [YLR109W]

1506. hydrogen peroxide reductase (thioredoxin)
   hydrogen peroxide + TRX1 => 2 H2O + TRX1 disulphide  (peroxisome)
   Genes: TRX1 [YLR043C] and AHP1 [YLR109W]

1507. hydroxyacylglutathione hydrolase
   H2O + (R)-S-lactoylglutathione => (R)-lactate + H+ + glutathione  (mitochondrion)
   Genes: GLO4 [YOR040W]

1508. (R)-lactate:ferricytochrome-c 2-oxidoreductase
   2 ferricytochrome c + (R)-lactate => 2 ferrocytochrome c + pyruvate  (mitochondrion)
   Genes: DLD2 [YDL178W] and CYC7 [YEL039C]

1509. ferrocytochrome-c:hydrogen-peroxide oxidoreductase
   2 ferrocytochrome c + hydrogen peroxide => 2 ferricytochrome c + 2 H2O  (mitochondrion)
   Genes: CYC7 [YEL039C] and CCP1 [YKR066C]

1510. (R)-lactate:ferricytochrome-c 2-oxidoreductase
   2 ferricytochrome c + (R)-lactate => 2 ferrocytochrome c + pyruvate  (mitochondrion)
   Genes: DLD2 [YDL178W] and CYC1 [YJR048W]

1511. ferrocytochrome-c:hydrogen-peroxide oxidoreductase
   2 ferrocytochrome c + hydrogen peroxide => 2 ferricytochrome c + 2 H2O  (mitochondrion)
   Genes: CYC1 [YJR048W] and CCP1 [YKR066C]

1512. glutathione peroxidase, mitochondria
   hydrogen peroxide + 2 glutathione => 2 H2O + glutathione disulfide  (mitochondrion)
   Genes: GRX5 [YPL059W]

1513. glutathione oxidoreductase
   H+ + NADPH + glutathione disulfide => NADP(+) + 2 glutathione  (mitochondrion)
   Genes: GRX5 [YPL059W] and GLR1 [YPL091W]

1514. Glutathione S-transferase 1 (EC 2.5.1.18) (GST-I)
   glutathione + RX => HX + R-S-glutathione  (mitochondrion)
   Genes: GTT2 [YLL060C]

1515. Glutathione S-transferase 1 (EC 2.5.1.18) (GST-I)
   HX + R-S-glutathione => glutathione + RX  (mitochondrion)
   Genes: GTT2 [YLL060C]

1516. glutathione peroxidase, mitochondria
   2 H2O + glutathione disulfide => hydrogen peroxide + 2 glutathione  (mitochondrion)
   Genes: GRX5 [YPL059W]

1517. inorganic diphosphatase
   H2O + diphosphate => H+ + 2 phosphate  (cytoplasm)
   Genes: IPP1 [YBR011C]

1518. inorganic diphosphatase
   H2O + diphosphate => H+ + 2 phosphate  (mitochondrion)
   Genes: PPA2 [YMR267W]

1519. IPS phospholipase C
   H2O + mannosylinositol phosphorylceramide A (C24) => ceramide-1 (C24) + mannose-1D-myo-inositol 1-phosphate  (endoplasmic reticulum)
   Genes: ISC1 [YER019W]

1520. ceramide-1 hydroxylase (24C)
   H+ + NADPH + ceramide-1 (C24) + oxygen => NADP(+) + ceramide-2 (C24) + H2O  (endoplasmic reticulum)
   Genes: SUR2 [YDR297W]

1521. ceramide-3 synthase (24C)
   H+ + NADPH + ceramide-2 (C24) + oxygen => NADP(+) + H2O + ceramide-3 (C24)  (endoplasmic reticulum)
   Genes: SCS7 [YMR272C]

1522. ceramide-4 synthase (24C)
   H+ + NADPH + oxygen + ceramide-3 (C24) => NADP(+) + H2O + ceramide-4 (C24)  (endoplasmic reticulum)
   Genes: SCS7 [YMR272C]

1523. dihydroceramidase
   ceramide-2 (C24) => phytosphingosine + lignoceric acid  (endoplasmic reticulum)
   Genes: YDC1 [YPL087W]

1524. dihydroceramidase
   sphinganine + lignoceric acid => ceramide-1 (C24)  (endoplasmic reticulum)
   Genes: YDC1 [YPL087W]

1525. ceramide-1 hydroxylase (24C)
   H+ + NADPH + ceramide-1 (C24) + oxygen => NADP(+) + H2O + ceramide-2' (C24)  (endoplasmic reticulum)
   Genes: SCS7 [YMR272C]

1526. dihydroceramidase
   ceramide-1 (C24) => sphinganine + lignoceric acid  (endoplasmic reticulum)
   Genes: YDC1 [YPL087W]

1527. phytoceramidase
   phytosphingosine + lignoceric acid => ceramide-2 (C24)  (endoplasmic reticulum)
   Genes: YPC1 [YBR183W]

1528. ceramide-1 synthase (24C)
   sphinganine + tetracosanoyl-CoA => H+ + coenzyme A + ceramide-1 (C24)  (endoplasmic reticulum)
   Genes: LAG1 [YHL003C] and LIP1 [YMR298W]

1529. ceramide-1 synthase (24C)
   sphinganine + tetracosanoyl-CoA => H+ + coenzyme A + ceramide-1 (C24)  (endoplasmic reticulum)
   Genes: LAC1 [YKL008C] and LIP1 [YMR298W]

1530. ceramide-1 synthase (26C)
   sphinganine + hexacosanoyl-CoA => H+ + coenzyme A + ceramide-1 (C26)  (endoplasmic reticulum)
   Genes: LAG1 [YHL003C] and LIP1 [YMR298W]

1531. ceramide-1 hydroxylase (26C)
   H+ + NADPH + oxygen + ceramide-1 (C26) => NADP(+) + H2O + ceramide-2 (C26)  (endoplasmic reticulum)
   Genes: SUR2 [YDR297W]

1532. ceramide-3 synthase (26C)
   H+ + NADPH + oxygen + ceramide-2 (C26) => NADP(+) + H2O + ceramide-3 (C26)  (endoplasmic reticulum)
   Genes: SCS7 [YMR272C]

1533. ceramide-4 synthase (26C)
   H+ + NADPH + oxygen + ceramide-3 (C26) => NADP(+) + H2O + ceramide-4 (C26)  (endoplasmic reticulum)
   Genes: SCS7 [YMR272C]

1534. YBR004C_GPI_the lipid moiety is further changed to ceramide consisting of PHS with a hydroxy-C26 fatty acid_Cwh43p_Gpi7p_Mcd4p_complex
   ceramide-3 (C26) + YBR004C_GPI_G4 => diglyceride (1-26:0, 2-16:0) + YBR004C_GPI_G5  (endoplasmic reticulum)

1535. YBR004C_GPI_removes a PEtN on the second mannose_Ted1p
   H2O + YBR004C_GPI_G5 => O-phosphoethanolamine + YBR004C_GPI_G6  (endoplasmic reticulum)

1536. YBR004C_GPI_G6_ERNG_NG_OSTC_complex ER N-glycosylation
   2 Glucose(3)Mannose(9)GlucoseNAc(2)-PP-dolichol + YBR004C_GPI_G6 => 2 dolichyl phosphate + YBR004C_GPI_G6_G3M9  (endoplasmic reticulum)

1537. YBR004C_GPI_G6_ERNG_FLI_NG_Cwh41p_complex ER Glycan trimming I
   2 H2O + YBR004C_GPI_G6_G3M9 => 2 D-glucose + YBR004C_GPI_G6_G2M9  (endoplasmic reticulum)

1538. YBR004C_GPI_G6_ERNG_FLII_NG_Rot2p_complex ER Glycan trimming II
   2 H2O + YBR004C_GPI_G6_G2M9 => 2 D-glucose + YBR004C_GPI_G6_G1M9  (endoplasmic reticulum)

1539. YBR004C_GPI_G6_ERNG_FLIII_NG_Rot2p_complex ER Glycan trimming III
   2 H2O + YBR004C_GPI_G6_G1M9 => 2 D-glucose + YBR004C_GPI_G6_M9  (endoplasmic reticulum)

1540. YBR004C_GPI_G6_ERNG_FLIV_NG_Mns1p_complex ER demanosylation I
   2 H2O + YBR004C_GPI_G6_M9 => 2 D-mannose + YBR004C_GPI_G6_M8  (endoplasmic reticulum)

1541. YBR004C_GPI_G6_M8_COPII_GPI_ERGL1C_sec_Sec12p_Sar1p_Sec23p_Sec24p_Emp24p_Erp1p_Erp2p_Erv25p_Bos1p_Bet1p_complex Pre budding complex forming for GPI-anchored proteins
   H2O + GTP + YBR004C_GPI_G6_M8 => H+ + phosphate + GDP + YBR004C_GPI_G6_M8_GPI_G1_COP  (endoplasmic reticulum)

1542. Endoplasmic reticulum mannosyl-oligosaccharide 1,2-alpha-mannosidase (EC 3.2.1.113) (ER alpha-1,2-mannosidase) (Man(9)-alpha-mannosidase)
   G00012 + 4 D-mannose => 4 H2O + G00011  (endoplasmic reticulum)
   Genes: MNS1 [YJR131W]

1543. Glucosidase 2 subunit alpha (EC 3.2.1.84) (Alpha-glucosidase II subunit alpha) (Glucosidase II subunit alpha) (Reversal of TOR2 lethality protein 2)
   D-glucose + G00011 => H2O + G00010  (endoplasmic reticulum)
   Genes: ROT2 [YBR229C]

1544. Glucosidase 2 subunit alpha (EC 3.2.1.84) (Alpha-glucosidase II subunit alpha) (Glucosidase II subunit alpha) (Reversal of TOR2 lethality protein 2)
   D-glucose + G00010 => H2O + G00171  (endoplasmic reticulum)
   Genes: ROT2 [YBR229C]

1545. Glucosidase 2 subunit alpha (EC 3.2.1.84) (Alpha-glucosidase II subunit alpha) (Glucosidase II subunit alpha) (Reversal of TOR2 lethality protein 2)
   H2O + G00171 => D-glucose + G00010  (endoplasmic reticulum)
   Genes: ROT2 [YBR229C]

1546. Mannosyl-oligosaccharide glucosidase (EC 3.2.1.106) (Processing A-glucosidase I) (Glucosidase I)
   G00171 + D-glucose => H2O + G00009  (endoplasmic reticulum)
   Genes: CWH41 [YGL027C]

1547. Dolichyl-diphosphooligosaccharide--protein glycosyltransferase subunit STT3 (Oligosaccharyl transferase subunit STT3) (EC 2.4.99.18)
   H+ + Dolichyl diphosphate + G00009 => Protein asparagine + G00008  (endoplasmic reticulum)
   Genes: STT3 [YGL022W]

1548. Dolichyl-diphosphooligosaccharide--protein glycosyltransferase subunit STT3 (Oligosaccharyl transferase subunit STT3) (EC 2.4.99.18)
   Protein asparagine + G00008 => H+ + Dolichyl diphosphate + G00009  (endoplasmic reticulum)
   Genes: STT3 [YGL022W]

1549. Dolichyl-diphosphate phosphohydrolase
   H2O + Dolichyl diphosphate => dolichyl phosphate + phosphate  (endoplasmic reticulum)
   Genes: CAX4 [YGR036C]

1550. GPI-anchor assembly, step 5
   dolichyl phosphate + 6-O-[alpha-D-mannosyl-(1->4)-alpha-D-glucosaminyl]-O-acyl-1-phosphatidyl-1D-myo-inositol => 6-(alpha-D-glucosaminyl)-O-acyl-1-phosphatidyl-1D-myo-inositol + dolichyl D-mannosyl phosphate  (endoplasmic reticulum)
   Genes: PBN1 [YCL052C] and GPI14 [YJR013W]

1551. acylation of GPI inositol at 2 position, GPI-anchor assembly, step 3
   6-(alpha-D-glucosaminyl)-O-acyl-1-phosphatidyl-1D-myo-inositol + coenzyme A => 6-(alpha-D-glucosaminyl)-1-phosphatidyl-1D-myo-inositol + palmitoyl-CoA  (endoplasmic reticulum)
   Genes: GWT1 [YJL091C]

1552. acylation of GPI inositol at 2 position, GPI-anchor assembly, step 3
   6-(alpha-D-glucosaminyl)-1-phosphatidyl-1D-myo-inositol + palmitoyl-CoA => 6-(alpha-D-glucosaminyl)-O-acyl-1-phosphatidyl-1D-myo-inositol + coenzyme A  (endoplasmic reticulum)
   Genes: GWT1 [YJL091C]

1553. GPI-anchor assembly, step 5
   6-(alpha-D-glucosaminyl)-O-acyl-1-phosphatidyl-1D-myo-inositol + dolichyl D-mannosyl phosphate => dolichyl phosphate + 6-O-[alpha-D-mannosyl-(1->4)-alpha-D-glucosaminyl]-O-acyl-1-phosphatidyl-1D-myo-inositol  (endoplasmic reticulum)
   Genes: PBN1 [YCL052C] and GPI14 [YJR013W]

1554. GPI-anchor assembly, step 6
   6-O-[alpha-D-mannosyl-(1->4)-alpha-D-glucosaminyl]-O-acyl-1-phosphatidyl-1D-myo-inositol + phosphatidylethanolamine backbone => 6-O-{2-O-[(2-aminoethyl)phosphoryl]-alpha-D-mannosyl-(1->4)-alpha-D-glucosaminyl}-O-acyl-1-phosphatidyl-1D-myo-inositol  (endoplasmic reticulum)
   Genes: MCD4 [YKL165C]

1555. GPI-anchor assembly, step 6
   6-O-{2-O-[(2-aminoethyl)phosphoryl]-alpha-D-mannosyl-(1->4)-alpha-D-glucosaminyl}-O-acyl-1-phosphatidyl-1D-myo-inositol => 6-O-[alpha-D-mannosyl-(1->4)-alpha-D-glucosaminyl]-O-acyl-1-phosphatidyl-1D-myo-inositol + phosphatidylethanolamine backbone  (endoplasmic reticulum)
   Genes: MCD4 [YKL165C]

1556. GPI-anchor assembly, step 9
   phosphatidylethanolamine backbone + 6-O-{alpha-D-mannosyl-(1->2)-alpha-D-mannosyl-(1->6)-2-O-[(2-aminoethyl)phosphoryl]-alpha-D-mannosyl-(1->4)-alpha-D-glucosaminyl}-O-acyl-1-phosphatidyl-1D-myo-inositol => 6-[6-(2-aminoethylphosphoryl)-alpha-mannosyl-(1->6)-2-(2-aminoethylphosphoryl)-alpha-mannosyl-(1->6)-alpha-2-(2-aminoethylphosphoryl)mannosyl-(1->4)-alpha-glucosaminyl]-O-acyl-1-phosphatidyl-1D-myo-inositol + diglyceride backbone  (endoplasmic reticulum)
   Genes: GPI11 [YDR302W]

1557. GPI-anchor assembly, step 9
   6-[6-(2-aminoethylphosphoryl)-alpha-mannosyl-(1->6)-2-(2-aminoethylphosphoryl)-alpha-mannosyl-(1->6)-alpha-2-(2-aminoethylphosphoryl)mannosyl-(1->4)-alpha-glucosaminyl]-O-acyl-1-phosphatidyl-1D-myo-inositol + diglyceride backbone => phosphatidylethanolamine backbone + 6-O-{alpha-D-mannosyl-(1->2)-alpha-D-mannosyl-(1->6)-2-O-[(2-aminoethyl)phosphoryl]-alpha-D-mannosyl-(1->4)-alpha-D-glucosaminyl}-O-acyl-1-phosphatidyl-1D-myo-inositol  (endoplasmic reticulum)
   Genes: GPI11 [YDR302W]

1558. GPI-anchor assembly, step 8
   6-O-{alpha-D-mannosyl-(1->2)-alpha-D-mannosyl-(1->6)-2-O-[(2-aminoethyl)phosphoryl]-alpha-D-mannosyl-(1->4)-alpha-D-glucosaminyl}-O-acyl-1-phosphatidyl-1D-myo-inositol => dolichyl D-mannosyl phosphate + 6-O-{alpha-D-mannosyl-(1->6)-2-O-[(2-aminoethyl)phosphoryl]-alpha-D-mannosyl-(1->4)-alpha-D-glucosaminyl}-O-acyl-1-phosphatidyl-1D-myo-inositol  (endoplasmic reticulum)
   Genes: GPI10 [YGL142C]

1559. GPI-anchor assembly, step 7
   dolichyl phosphate + 6-O-{alpha-D-mannosyl-(1->6)-2-O-[(2-aminoethyl)phosphoryl]-alpha-D-mannosyl-(1->4)-alpha-D-glucosaminyl}-O-acyl-1-phosphatidyl-1D-myo-inositol => dolichyl D-mannosyl phosphate + 6-O-{2-O-[(2-aminoethyl)phosphoryl]-alpha-D-mannosyl-(1->4)-alpha-D-glucosaminyl}-O-acyl-1-phosphatidyl-1D-myo-inositol  (endoplasmic reticulum)
   Genes: GPI18 [YBR004C]

1560. GPI-anchor assembly, step 7
   dolichyl D-mannosyl phosphate + 6-O-{2-O-[(2-aminoethyl)phosphoryl]-alpha-D-mannosyl-(1->4)-alpha-D-glucosaminyl}-O-acyl-1-phosphatidyl-1D-myo-inositol => dolichyl phosphate + 6-O-{alpha-D-mannosyl-(1->6)-2-O-[(2-aminoethyl)phosphoryl]-alpha-D-mannosyl-(1->4)-alpha-D-glucosaminyl}-O-acyl-1-phosphatidyl-1D-myo-inositol  (endoplasmic reticulum)
   Genes: GPI18 [YBR004C]

1561. GPI-anchor assembly, step 8
   dolichyl D-mannosyl phosphate + 6-O-{alpha-D-mannosyl-(1->6)-2-O-[(2-aminoethyl)phosphoryl]-alpha-D-mannosyl-(1->4)-alpha-D-glucosaminyl}-O-acyl-1-phosphatidyl-1D-myo-inositol => 6-O-{alpha-D-mannosyl-(1->2)-alpha-D-mannosyl-(1->6)-2-O-[(2-aminoethyl)phosphoryl]-alpha-D-mannosyl-(1->4)-alpha-D-glucosaminyl}-O-acyl-1-phosphatidyl-1D-myo-inositol  (endoplasmic reticulum)
   Genes: GPI10 [YGL142C]

1562. GPI-anchor assembly, step 9
   phosphatidylethanolamine backbone + 6-O-{alpha-D-mannosyl-(1->2)-alpha-D-mannosyl-(1->6)-2-O-[(2-aminoethyl)phosphoryl]-alpha-D-mannosyl-(1->4)-alpha-D-glucosaminyl}-O-acyl-1-phosphatidyl-1D-myo-inositol => 6-[6-(2-aminoethylphosphoryl)-alpha-mannosyl-(1->6)-2-(2-aminoethylphosphoryl)-alpha-mannosyl-(1->6)-alpha-2-(2-aminoethylphosphoryl)mannosyl-(1->4)-alpha-glucosaminyl]-O-acyl-1-phosphatidyl-1D-myo-inositol + diglyceride backbone  (endoplasmic reticulum)
   Genes: GPI13 [YLL031C]

1563. GPI-anchor assembly, step 9
   6-[6-(2-aminoethylphosphoryl)-alpha-mannosyl-(1->6)-2-(2-aminoethylphosphoryl)-alpha-mannosyl-(1->6)-alpha-2-(2-aminoethylphosphoryl)mannosyl-(1->4)-alpha-glucosaminyl]-O-acyl-1-phosphatidyl-1D-myo-inositol + diglyceride backbone => phosphatidylethanolamine backbone + 6-O-{alpha-D-mannosyl-(1->2)-alpha-D-mannosyl-(1->6)-2-O-[(2-aminoethyl)phosphoryl]-alpha-D-mannosyl-(1->4)-alpha-D-glucosaminyl}-O-acyl-1-phosphatidyl-1D-myo-inositol  (endoplasmic reticulum)
   Genes: GPI13 [YLL031C]

1564. UDP-N-acetyl-D-glucosamine:dolichyl-phosphate N-acetyl-D-glucosamine phosphotransferase
   dolichyl phosphate + UDP-N-acetyl-alpha-D-glucosamine => N-Acetyl-D-glucosaminyldiphosphodolichol + UMP  (endoplasmic reticulum)
   Genes: ALG7 [YBR243C]

1565. UDP-N-acetylglucosamine transferase subunit ALG14 (Asparagine-linked glycosylation protein 14)
   UDP-N-acetyl-alpha-D-glucosamine + N-Acetyl-D-glucosaminyldiphosphodolichol => H+ + UDP + N,N'-Chitobiosyldiphosphodolichol  (endoplasmic reticulum)
   Genes: ALG14 [YBR070C] and ALG13 [YGL047W]

1566. UDP-N-acetylglucosamine transferase subunit ALG14 (Asparagine-linked glycosylation protein 14)
   H+ + UDP + N,N'-Chitobiosyldiphosphodolichol => UDP-N-acetyl-alpha-D-glucosamine + N-Acetyl-D-glucosaminyldiphosphodolichol  (endoplasmic reticulum)
   Genes: ALG14 [YBR070C] and ALG13 [YGL047W]

1567. Phosphatidylinositol N-acetylglucosaminyltransferase subunit GPI19 (GPI-GlcNAc transferase complex subunit GPI19) (GPI-GnT subunit GPI19) (EC 2.4.1.198)
   UDP-N-acetyl-alpha-D-glucosamine + 1-phosphatidyl-1D-myo-inositol => H+ + UDP + G00143  (endoplasmic reticulum)
   Genes: GPI19 [YDR437W] and GPI1 [YGR216C] and GPI15 [YNL038W] and GPI2 [YPL076W] and SPT14 [YPL175W] and ERI1 [YPL096C-A]

1568. Phosphatidylinositol N-acetylglucosaminyltransferase subunit GPI19 (GPI-GlcNAc transferase complex subunit GPI19) (GPI-GnT subunit GPI19) (EC 2.4.1.198)
   H+ + UDP + G00143 => UDP-N-acetyl-alpha-D-glucosamine + 1-phosphatidyl-1D-myo-inositol  (endoplasmic reticulum)
   Genes: GPI19 [YDR437W] and GPI1 [YGR216C] and GPI15 [YNL038W] and GPI2 [YPL076W] and SPT14 [YPL175W] and ERI1 [YPL096C-A]

1569. UDP-N-acetyl-D-glucosamine:dolichyl-phosphate N-acetyl-D-glucosamine phosphotransferase
   N-Acetyl-D-glucosaminyldiphosphodolichol + UMP => dolichyl phosphate + UDP-N-acetyl-alpha-D-glucosamine  (endoplasmic reticulum)
   Genes: ALG7 [YBR243C]

1570. Dolichyl-diphosphate phosphohydrolase
   dolichyl phosphate + phosphate => H2O + Dolichyl diphosphate  (endoplasmic reticulum)
   Genes: CAX4 [YGR036C]

1571. Dolichyldiphosphatase
   Dolichyl diphosphate => dolichyl phosphate + phosphate  (endoplasmic reticulum)
   Genes: CAX4 [YGR036C]

1572. dolichyl beta-D-glucosyl phosphate:D-Glc-alpha-(1->3)-D-Glc-alpha-(1->3)-D-Man-alpha-(1->2)-D-Man-alpha-(1->2)-D-Man-alpha-(1->3)-[D-Man-alpha-(1->2)-D-Man-alpha-(1->3)-[D-Man-alpha-(1->2)-D-Man-alpha-(1->6)]-D-Man-alpha-(1->6)]-D-Man-beta-(1->4)-D-GlcNAc-beta-(1->4)-D-GlcNAc-diphosphodolichol alpha-1,2-glucosyltransferase
   H+ + dolichyl phosphate + G00008 => Dolichyl beta-D-glucosyl phosphate + G10599  (endoplasmic reticulum)
   Genes: DIE2 [YGR227W]

1573. dolichyl beta-D-glucosyl phosphate:D-Glc-alpha-(1->3)-D-Glc-alpha-(1->3)-D-Man-alpha-(1->2)-D-Man-alpha-(1->2)-D-Man-alpha-(1->3)-[D-Man-alpha-(1->2)-D-Man-alpha-(1->3)-[D-Man-alpha-(1->2)-D-Man-alpha-(1->6)]-D-Man-alpha-(1->6)]-D-Man-beta-(1->4)-D-GlcNAc-beta-(1->4)-D-GlcNAc-diphosphodolichol alpha-1,2-glucosyltransferase
   Dolichyl beta-D-glucosyl phosphate + G10599 => H+ + dolichyl phosphate + G00008  (endoplasmic reticulum)
   Genes: DIE2 [YGR227W]

1574. Alpha-1,2-mannosyltransferase ALG9 (EC 2.4.1.259) (EC 2.4.1.261) (Asparagine-linked glycosylation protein 9) (Dol-P-Man:Man(6)GlcNAc(2)-PP-Dol alpha-1,2-mannosyltransferase) (Dol-P-Man:Man(8)GlcNAc(2)-PP-Dol alpha-1,2-mannosyltransferase)
   H+ + dolichyl phosphate + G10596 => dolichyl D-mannosyl phosphate + G10595  (endoplasmic reticulum)
   Genes: ALG9 [YNL219C]

1575. dolichyl-phosphate-mannose--protein mannosyltransferase
   dolichyl D-mannosyl phosphate => H+ + dolichyl phosphate + mannan  (endoplasmic reticulum)
   Genes: PMT2 [YAL023C] and PMT1 [YDL095W]

1576. Alpha-1,2-mannosyltransferase ALG9 (EC 2.4.1.259) (EC 2.4.1.261) (Asparagine-linked glycosylation protein 9) (Dol-P-Man:Man(6)GlcNAc(2)-PP-Dol alpha-1,2-mannosyltransferase) (Dol-P-Man:Man(8)GlcNAc(2)-PP-Dol alpha-1,2-mannosyltransferase)
   dolichyl phosphate + G00007 => dolichyl D-mannosyl phosphate + G10597  (endoplasmic reticulum)
   Genes: ALG9 [YNL219C]

1577. dolichyl-phosphate-mannose--protein mannosyltransferase
   dolichyl D-mannosyl phosphate => H+ + dolichyl phosphate + mannan  (endoplasmic reticulum)
   Genes: PMT5 [YDL093W]

1578. Dol-P-Man:Man(7)GlcNAc(2)-PP-Dol alpha-1,6-mannosyltransferase (EC 2.4.1.260) (Asparagine-linked glycosylation protein 12) (Dolichyl-P-Man:Man(7)GlcNAc(2)-PP-dolichyl-alpha-1,6-mannosyltransferase) (Extracellular mutant protein 39) (Mannosyltransferase ALG12)
   dolichyl phosphate + G10597 => dolichyl D-mannosyl phosphate + G10596  (endoplasmic reticulum)
   Genes: ALG12 [YNR030W]

1579. dolichyl-phosphate-mannose--protein mannosyltransferase
   dolichyl D-mannosyl phosphate => H+ + dolichyl phosphate + mannan  (endoplasmic reticulum)
   Genes: PMT4 [YJR143C]

1580. dolichyl beta-D-glucosyl phosphate:D-Man-alpha-(1->2)-D-Man-alpha-(1->2)-D-Man-alpha-(1->3)-[D-Man-alpha-(1->2)-D-Man-alpha-(1->3)-[D-Man-alpha-(1->2)-D-Man-alpha-(1->6)]-D-Man-alpha-(1->6)]-D-Man-beta-(1->4)-D-GlcNAc-beta-(1->4)-D-GlcNAc-diphosphodolichol alpha-1,3-glucosyltransferase
   H+ + dolichyl phosphate + G10598 => Dolichyl beta-D-glucosyl phosphate + G00007  (endoplasmic reticulum)
   Genes: ALG6 [YOR002W]

1581. dolichyl beta-D-glucosyl phosphate:D-Man-alpha-(1->2)-D-Man-alpha-(1->2)-D-Man-alpha-(1->3)-[D-Man-alpha-(1->2)-D-Man-alpha-(1->3)-[D-Man-alpha-(1->2)-D-Man-alpha-(1->6)]-D-Man-alpha-(1->6)]-D-Man-beta-(1->4)-D-GlcNAc-beta-(1->4)-D-GlcNAc-diphosphodolichol alpha-1,3-glucosyltransferase
   Dolichyl beta-D-glucosyl phosphate + G00007 => H+ + dolichyl phosphate + G10598  (endoplasmic reticulum)
   Genes: ALG6 [YOR002W]

1582. dolichyl beta-D-glucosyl phosphate:D-Glc-alpha-(1->3)-D-Man-alpha-(1->2)-D-Man-alpha-(1->2)-D-Man-alpha-(1->3)-[D-Man-alpha-(1->2)-D-Man-alpha-(1->3)-[D-Man-alpha-(1->2)-D-Man-alpha-(1->6)]-D-Man-alpha-(1->6)]-D-Man-beta-(1->4)-D-GlcNAc-beta-(1->4)-D-GlcNAc-diphosphodolichol alpha-1,3-glucosyltransferase
   H+ + dolichyl phosphate + G10599 => Dolichyl beta-D-glucosyl phosphate + G10598  (endoplasmic reticulum)
   Genes: ALG8 [YOR067C]

1583. dolichyl beta-D-glucosyl phosphate:D-Glc-alpha-(1->3)-D-Man-alpha-(1->2)-D-Man-alpha-(1->2)-D-Man-alpha-(1->3)-[D-Man-alpha-(1->2)-D-Man-alpha-(1->3)-[D-Man-alpha-(1->2)-D-Man-alpha-(1->6)]-D-Man-alpha-(1->6)]-D-Man-beta-(1->4)-D-GlcNAc-beta-(1->4)-D-GlcNAc-diphosphodolichol alpha-1,3-glucosyltransferase
   Dolichyl beta-D-glucosyl phosphate + G10598 => H+ + dolichyl phosphate + G10599  (endoplasmic reticulum)
   Genes: ALG8 [YOR067C]

1584. GPI mannosyltransferase 4 (EC 2.4.1.-) (GPI mannosyltransferase IV) (GPI-MT-IV)
   H+ + dolichyl phosphate + G00140 => dolichyl D-mannosyl phosphate + G00149  (endoplasmic reticulum)
   Genes: SMP3 [YOR149C]

1585. dolichyl-phosphate-mannose--protein mannosyltransferase
   dolichyl D-mannosyl phosphate => H+ + dolichyl phosphate + mannan  (endoplasmic reticulum)
   Genes: PMT3 [YOR321W]

1586. UDPglucose:dolichyl-phosphate beta-D-glucosyltransferase
   dolichyl phosphate + UDP-D-glucose => UDP + Dolichyl beta-D-glucosyl phosphate  (endoplasmic reticulum)
   Genes: ALG5 [YPL227C]

1587. UDPglucose:dolichyl-phosphate beta-D-glucosyltransferase
   UDP + Dolichyl beta-D-glucosyl phosphate => dolichyl phosphate + UDP-D-glucose  (endoplasmic reticulum)
   Genes: ALG5 [YPL227C]

1588. Dolichol-P-Man dependent alpha(1-3) mannosyltransferase
   dolichyl phosphate + Mannose(6)GlucoseNAc(2)-PP-dolichol => dolichyl D-mannosyl phosphate + Mannose(5)GlucoseNAc(2)-PP-dolichol  (endoplasmic reticulum)
   Genes: ALG3 [YBL082C]

1589. Alpha-1,2-mannosyltransferase ALG9 (EC 2.4.1.259) (EC 2.4.1.261) (Asparagine-linked glycosylation protein 9) (Dol-P-Man:Man(6)GlcNAc(2)-PP-Dol alpha-1,2-mannosyltransferase) (Dol-P-Man:Man(8)GlcNAc(2)-PP-Dol alpha-1,2-mannosyltransferase)
   dolichyl D-mannosyl phosphate + G10595 => H+ + dolichyl phosphate + G10596  (endoplasmic reticulum)
   Genes: ALG9 [YNL219C]

1590. alpha-1,2-mannosyltransferase
   dolichyl phosphate + Mannose(7)GlucoseNAc(2)-PP-dolichol => dolichyl D-mannosyl phosphate + Mannose(6)GlucoseNAc(2)-PP-dolichol  (endoplasmic reticulum)
   Genes: ALG9 [YNL219C]

1591. Alpha-1,2-mannosyltransferase ALG9 (EC 2.4.1.259) (EC 2.4.1.261) (Asparagine-linked glycosylation protein 9) (Dol-P-Man:Man(6)GlcNAc(2)-PP-Dol alpha-1,2-mannosyltransferase) (Dol-P-Man:Man(8)GlcNAc(2)-PP-Dol alpha-1,2-mannosyltransferase)
   dolichyl D-mannosyl phosphate + G10597 => dolichyl phosphate + G00007  (endoplasmic reticulum)
   Genes: ALG9 [YNL219C]

1592. alpha-1,6-mannosyltransferase
   dolichyl phosphate + Mannose(8)GlucoseNAc(2)-PP-dolichol => dolichyl D-mannosyl phosphate + Mannose(7)GlucoseNAc(2)-PP-dolichol  (endoplasmic reticulum)
   Genes: ALG12 [YNR030W]

1593. Dol-P-Man:Man(7)GlcNAc(2)-PP-Dol alpha-1,6-mannosyltransferase (EC 2.4.1.260) (Asparagine-linked glycosylation protein 12) (Dolichyl-P-Man:Man(7)GlcNAc(2)-PP-dolichyl-alpha-1,6-mannosyltransferase) (Extracellular mutant protein 39) (Mannosyltransferase ALG12)
   dolichyl D-mannosyl phosphate + G10596 => dolichyl phosphate + G10597  (endoplasmic reticulum)
   Genes: ALG12 [YNR030W]

1594. alpha-1,2-mannosyltransferase
   dolichyl phosphate + Mannose(9)GlucoseNAc(2)-PP-dolichol => dolichyl D-mannosyl phosphate + Mannose(8)GlucoseNAc(2)-PP-dolichol  (endoplasmic reticulum)
   Genes: ALG9 [YNL219C]

1595. GPI mannosyltransferase 4 (EC 2.4.1.-) (GPI mannosyltransferase IV) (GPI-MT-IV)
   dolichyl D-mannosyl phosphate + G00149 => H+ + dolichyl phosphate + G00140  (endoplasmic reticulum)
   Genes: SMP3 [YOR149C]

1596. Dolichol-P-Man dependent alpha(1-3) mannosyltransferase
   dolichyl D-mannosyl phosphate + Mannose(5)GlucoseNAc(2)-PP-dolichol => dolichyl phosphate + Mannose(6)GlucoseNAc(2)-PP-dolichol  (endoplasmic reticulum)
   Genes: ALG3 [YBL082C]

1597. alpha-1,2-mannosyltransferase
   dolichyl D-mannosyl phosphate + Mannose(6)GlucoseNAc(2)-PP-dolichol => dolichyl phosphate + Mannose(7)GlucoseNAc(2)-PP-dolichol  (endoplasmic reticulum)
   Genes: ALG9 [YNL219C]

1598. alpha-1,6-mannosyltransferase
   dolichyl D-mannosyl phosphate + Mannose(7)GlucoseNAc(2)-PP-dolichol => dolichyl phosphate + Mannose(8)GlucoseNAc(2)-PP-dolichol  (endoplasmic reticulum)
   Genes: ALG12 [YNR030W]

1599. alpha-1,2-mannosyltransferase
   dolichyl D-mannosyl phosphate + Mannose(8)GlucoseNAc(2)-PP-dolichol => dolichyl phosphate + Mannose(9)GlucoseNAc(2)-PP-dolichol  (endoplasmic reticulum)
   Genes: ALG9 [YNL219C]

1600. glucosyltransferase
   Mannose(9)GlucoseNAc(2)-PP-dolichol + dolichyl beta-D-glucosyl phosphate => dolichyl phosphate + GlucoseMannose(9)GlucoseNAc(2)-PP-dolichol  (endoplasmic reticulum)
   Genes: ALG6 [YOR002W]

1601. alpha-1,3-glucosyltransferase
   dolichyl beta-D-glucosyl phosphate + GlucoseMannose(9)GlucoseNAc(2)-PP-dolichol => dolichyl phosphate + Glucose(2)Mannose(9)GlucoseNAc(2)-PP-dolichol  (endoplasmic reticulum)
   Genes: ALG8 [YOR067C]

1602. alpha-1,2-glucosyltransferase
   dolichyl beta-D-glucosyl phosphate + Glucose(2)Mannose(9)GlucoseNAc(2)-PP-dolichol => dolichyl phosphate + Glucose(3)Mannose(9)GlucoseNAc(2)-PP-dolichol  (endoplasmic reticulum)
   Genes: DIE2 [YGR227W]

1603. YAL023C_ERNG_NG_OSTC_complex ER N-glycosylation
   3 Glucose(3)Mannose(9)GlucoseNAc(2)-PP-dolichol + YAL023C => 3 dolichyl phosphate + YAL023C_G3M9  (endoplasmic reticulum)

1604. YAL023C_ERNG_FLI_NG_Cwh41p_complex ER Glycan trimming I
   3 H2O + YAL023C_G3M9 => 3 D-glucose + YAL023C_G2M9  (endoplasmic reticulum)

1605. YAL023C_ERNG_FLII_NG_Rot2p_complex ER Glycan trimming II
   3 H2O + YAL023C_G2M9 => 3 D-glucose + YAL023C_G1M9  (endoplasmic reticulum)

1606. YAL023C_ERNG_FLIII_NG_Rot2p_complex ER Glycan trimming III
   3 H2O + YAL023C_G1M9 => 3 D-glucose + YAL023C_M9  (endoplasmic reticulum)

1607. YAL023C_ERNG_FLIV_NG_Mns1p_complex ER demanosylation I
   3 H2O + YAL023C_M9 => 3 D-mannose + YAL023C_M8  (endoplasmic reticulum)

1608. YAL023C_M8_COPII_TransM_ERGL1B_sec_Sec12p_Sar1p_Sec23p_Sec24p_Bet1p_Bos1p_complex Pre budding complex forming for soluble proteins
   H2O + GTP + YAL023C_M8 => H+ + phosphate + GDP + YAL023C_M8_COP_coated  (endoplasmic reticulum)

1609. Endoplasmic reticulum mannosyl-oligosaccharide 1,2-alpha-mannosidase (EC 3.2.1.113) (ER alpha-1,2-mannosidase) (Man(9)-alpha-mannosidase)
   G00012 + 4 D-mannose => 4 H2O + G00011  (endoplasmic reticulum)
   Genes: MNL2 [YLR057W]

1610. Endoplasmic reticulum mannosyl-oligosaccharide 1,2-alpha-mannosidase (EC 3.2.1.113) (ER alpha-1,2-mannosidase) (Man(9)-alpha-mannosidase)
   4 H2O + G00011 => G00012 + 4 D-mannose  (endoplasmic reticulum)
   Genes: MNS1 [YJR131W]

1611. alpha 1,2-mannosyloligosaccharide alpha-D-mannohydrolase
   G10694 + D-mannose => H2O + G00011  (endoplasmic reticulum)
   Genes: MNS1 [YJR131W]

1612. Endoplasmic reticulum mannosyl-oligosaccharide 1,2-alpha-mannosidase (EC 3.2.1.113) (ER alpha-1,2-mannosidase) (Man(9)-alpha-mannosidase)
   4 H2O + G00011 => G00012 + 4 D-mannose  (endoplasmic reticulum)
   Genes: MNL2 [YLR057W]

1613. alpha 1,2-mannosyloligosaccharide alpha-D-mannohydrolase
   G10694 + D-mannose => H2O + G00011  (endoplasmic reticulum)
   Genes: MNL2 [YLR057W]

1614. alpha 1,2-mannosyloligosaccharide alpha-D-mannohydrolase
   H2O + G00011 => G10694 + D-mannose  (endoplasmic reticulum)
   Genes: MNS1 [YJR131W]

1615. Initiation-specific alpha-1,6-mannosyltransferase (EC 2.4.1.232) (Outer chain elongation protein 1)
   GDP-alpha-D-mannose + G10694 => H+ + GDP + G01813  (endoplasmic reticulum)
   Genes: OCH1 [YGL038C]

1616. Initiation-specific alpha-1,6-mannosyltransferase (EC 2.4.1.232) (Outer chain elongation protein 1)
   H+ + GDP + G01813 => GDP-alpha-D-mannose + G10694  (endoplasmic reticulum)
   Genes: OCH1 [YGL038C]

1617. Alpha-1,3/1,6-mannosyltransferase ALG2 (EC 2.4.1.132) (EC 2.4.1.257) (Asparagine-linked glycosylation protein 2) (GDP-Man:Man(1)GlcNAc(2)-PP-Dol alpha-1,3-mannosyltransferase) (GDP-Man:Man(1)GlcNAc(2)-PP-dolichol mannosyltransferase) (GDP-Man:Man(2)GlcNAc(2)-PP-Dol alpha-1,6-mannosyltransferase)
   GDP-alpha-D-mannose + G00003 => H+ + GDP + G00004  (endoplasmic reticulum)
   Genes: ALG2 [YGL065C]

1618. Alpha-1,3/1,6-mannosyltransferase ALG2 (EC 2.4.1.132) (EC 2.4.1.257) (Asparagine-linked glycosylation protein 2) (GDP-Man:Man(1)GlcNAc(2)-PP-Dol alpha-1,3-mannosyltransferase) (GDP-Man:Man(1)GlcNAc(2)-PP-dolichol mannosyltransferase) (GDP-Man:Man(2)GlcNAc(2)-PP-Dol alpha-1,6-mannosyltransferase)
   H+ + GDP + G00004 => GDP-alpha-D-mannose + G00003  (endoplasmic reticulum)
   Genes: ALG2 [YGL065C]

1619. GDP-D-mannose:D-Man-alpha-(1->3)-D-Man-beta-(1->4)-D-GlcNAc-beta-(1->4)-D-GlcNAc-diphosphodolichol alpha-6-mannosyltransferase
   GDP-alpha-D-mannose + G00004 => H+ + GDP + G00005  (endoplasmic reticulum)
   Genes: ALG2 [YGL065C]

1620. GDP-D-mannose:D-Man-alpha-(1->3)-D-Man-beta-(1->4)-D-GlcNAc-beta-(1->4)-D-GlcNAc-diphosphodolichol alpha-6-mannosyltransferase
   H+ + GDP + G00005 => GDP-alpha-D-mannose + G00004  (endoplasmic reticulum)
   Genes: ALG2 [YGL065C]

1621. GDP-mannose:glycolipid 1,2-alpha-D-mannosyltransferase
   2 GDP-alpha-D-mannose + G00005 => 2 H+ + 2 GDP + G10526  (endoplasmic reticulum)
   Genes: ALG11 [YNL048W]

1622. GDP-mannose:glycolipid 1,2-alpha-D-mannosyltransferase
   2 H+ + 2 GDP + G10526 => 2 GDP-alpha-D-mannose + G00005  (endoplasmic reticulum)
   Genes: ALG11 [YNL048W]

1623. GDP-mannose:glycolipid 1,2-alpha-D-mannosyltransferase
   2 GDP-alpha-D-mannose + G10526 => 2 H+ + 2 GDP + G00006  (endoplasmic reticulum)
   Genes: ALG11 [YNL048W]

1624. GDP-mannose:glycolipid 1,2-alpha-D-mannosyltransferase
   2 H+ + 2 GDP + G00006 => 2 GDP-alpha-D-mannose + G10526  (endoplasmic reticulum)
   Genes: ALG11 [YNL048W]

1625. alpha 1,2-mannosyloligosaccharide alpha-D-mannohydrolase
   H2O + G00011 => G10694 + D-mannose  (endoplasmic reticulum)
   Genes: MNL2 [YLR057W]

1626. YAL023C M9 ERAD misfold sec Kar2p complex
   19 H2O + 19 ATP + YAL023C_M9 => 19 H+ + 19 phosphate + 19 ADP + YAL023C_M9_misf  (endoplasmic reticulum)

1627. YAL023C M9 ERAD2B
   YAL023C_M9_misf => YAL023C_M9_misf_G1  (endoplasmic reticulum)

1628. YAL023C_M9_ER demanosylation_s_ERAD3A_sec_Mns1p_complex
   3 H2O + YAL023C_M9_misf_G1 => 3 D-mannose + YAL023C_M9_misf_G2  (endoplasmic reticulum)

1629. YAL023C_M9_ERNG_FL_NG_Htm1p_Pdi1P complex ER demanosylation
   3 H2O + YAL023C_M9_misf_G2 => 3 D-mannose + YAL023C_M9_misf_G3  (endoplasmic reticulum)

1630. YAL023C M9 GPImisfoldII
   YAL023C_M9_misf_G3 => YAL023C_M9_misf_G4  (endoplasmic reticulum)

1631. YAL023C M9 sec Cue1p Ubc6p Ubc7p Hrd1p Hrd3p Der1p complex
   YAL023C_M9_misf_G4 => YAL023C_M9_misf_G5  (endoplasmic reticulum)

1632. YAL023C M9 ERADM2 sec Cue1p Ubc6p Ubc7p Doa10p complex
   YAL023C_M9_misf_G4 => YAL023C_M9_misf_G5  (endoplasmic reticulum)

1633. YAL023C M9 cycle accumulation
   YAL023C_M9_misf => YAL023C_M9_misf2  (endoplasmic reticulum)

1634. YAL023C M9 cycle accumulation sec acc kar2p complex
   190 H2O + 190 ATP + YAL023C_M9_misf2 => 190 H+ + 190 phosphate + 190 ADP + YAL023C_M9_misfolding_acc  (endoplasmic reticulum)

1635. YAL053W_ERNG_NG_OSTC_complex ER N-glycosylation
   5 Glucose(3)Mannose(9)GlucoseNAc(2)-PP-dolichol + YAL053W => 5 dolichyl phosphate + YAL053W_G3M9  (endoplasmic reticulum)

1636. YAL053W_ERNG_FLI_NG_Cwh41p_complex ER Glycan trimming I
   5 H2O + YAL053W_G3M9 => 5 D-glucose + YAL053W_G2M9  (endoplasmic reticulum)

1637. YAL053W_ERNG_FLII_NG_Rot2p_complex ER Glycan trimming II
   5 H2O + YAL053W_G2M9 => 5 D-glucose + YAL053W_G1M9  (endoplasmic reticulum)

1638. YAL053W_ERNG_FLIII_NG_Rot2p_complex ER Glycan trimming III
   5 H2O + YAL053W_G1M9 => 5 D-glucose + YAL053W_M9  (endoplasmic reticulum)

1639. YAL053W_ERNG_FLIV_NG_Mns1p_complex ER demanosylation I
   5 H2O + YAL053W_M9 => 5 D-mannose + YAL053W_M8  (endoplasmic reticulum)

1640. YAL053W_M8_COPII_TransM_ERGL1B_sec_Sec12p_Sar1p_Sec23p_Sec24p_Bet1p_Bos1p_complex Pre budding complex forming for soluble proteins
   H2O + GTP + YAL053W_M8 => H+ + phosphate + GDP + YAL053W_M8_COP_coated  (endoplasmic reticulum)

1641. YAL053W M9 ERAD misfold sec Kar2p complex
   20 H2O + 20 ATP + YAL053W_M9 => 20 H+ + 20 phosphate + 20 ADP + YAL053W_M9_misf  (endoplasmic reticulum)

1642. YAL053W M9 ERAD2B
   YAL053W_M9_misf => YAL053W_M9_misf_G1  (endoplasmic reticulum)

1643. YAL053W_M9_ER demanosylation_s_ERAD3A_sec_Mns1p_complex
   5 H2O + YAL053W_M9_misf_G1 => 5 D-mannose + YAL053W_M9_misf_G2  (endoplasmic reticulum)

1644. YAL053W_M9_ERNG_FL_NG_Htm1p_Pdi1P complex ER demanosylation
   5 H2O + YAL053W_M9_misf_G2 => 5 D-mannose + YAL053W_M9_misf_G3  (endoplasmic reticulum)

1645. YAL053W M9 GPImisfoldII
   YAL053W_M9_misf_G3 => YAL053W_M9_misf_G4  (endoplasmic reticulum)

1646. YAL053W M9 sec Cue1p Ubc6p Ubc7p Hrd1p Hrd3p Der1p complex
   YAL053W_M9_misf_G4 => YAL053W_M9_misf_G5  (endoplasmic reticulum)

1647. YAL053W M9 ERADM2 sec Cue1p Ubc6p Ubc7p Doa10p complex
   YAL053W_M9_misf_G4 => YAL053W_M9_misf_G5  (endoplasmic reticulum)